1-butanol autotrophic biosynthesis (engineered) in an organism or community that the file does not name
Subsystem of Generated by homology with MetaCyc database (JunGeng/Microbiota-D3), a genome-scale metabolic model of an organism or community that the file does not name. It holds 4 reactions and 5 genes.

1. 2,3-bisphosphoglycerate-independent phosphoglycerate mutase;2,3-bisphosphoglycerate-dependent phosphoglycerate mutase;cofactor-independent phosphoglycerate mutase (3PGAREARR-RXN), EC 5.4.2.12
   2-phospho-D-glycerate <-> 3-phospho-D-glycerate  (system)
   Genes: WP_012742378.1 or WP_012743926.1

2. phosphoglycerate kinase;3-phosphoglycerate kinase (PHOSGLYPHOS-RXN), EC 2.7.2.3
   ATP + 3-phospho-D-glycerate <-> ADP + 3-phospho-D-glyceroyl-phosphate  (system)
   Genes: WP_012742376.1

3. enolase;phosphoglycerate enolase;phosphopyruvate hydratase (2PGADEHYDRAT-RXN), EC 4.2.1.11
   2-phospho-D-glycerate <-> phosphoenolpyruvate + H2O  (system)
   Genes: WP_015568345.1

4. pyruvate kinase (PEPDEPHOS-RXN), EC 2.7.1.40
   ADP + phosphoenolpyruvate + H+ -> ATP + pyruvate  (system)
   Genes: WP_012743930.1

Genes: WP_012742378.1, WP_012743926.1, WP_015568345.1, WP_012742376.1, WP_012743930.1